S. cerevisiae genome-scale model (GargoyleLizy/HPC_Python_parallel_subp): Aminosugars metabolism
Organism: an organism or community that the file does not name
4 reactions.

1. (DL)-glycerol-3-phosphatase 2, EC 3.1.3.-
   sn-glycerol 3-phosphate → glycerol + phosphate  (c)

2. (DL)-glycerol-3-phosphatase 1, EC 3.1.3.-
   sn-glycerol 3-phosphate → glycerol + phosphate  (c)

3. Chitin deacetylase 1, EC 3.5.1.41
   chitin → acetate + chitosan  (c)

4. Chitin deacetylase 2, EC 3.5.1.41
   chitin → acetate + chitosan  (c)